Peptidoglycan biosynthesis in Clostridium saccharoperbutylacetonicum N1-4(HMT)
Subsystem of Path2Models BMID000000142077, a genome-scale metabolic model of Clostridium saccharoperbutylacetonicum N1-4(HMT). It holds 14 reactions and 12 genes.
The model assigns no subsystems; reactions are grouped by the KEGG pathway of their KEGG reaction, so a group may be only a fragment of its pathway. Arrows are two-way because the pipeline did not curate directions.

1. UDP-N-acetylmuramoyl-L-alanyl-D-glutamyl-meso-2,6-diaminoheptanedioate:D-alanyl-D-alanine ligase(ADP-forming), EC 6.3.2.10, 6.3.2.15
   H(+) + UDP-N-acetylmuramoyl-L-alanyl-D-glutamyl-6-carboxy-L-lysyl-D-alanyl-D-alanine + ADP + phosphate ⇌ UDP-N-acetylmuramoyl-L-alanyl-D-gamma-glutamyl-meso-2,6-diaminoheptanedioate(4-) + ATP + D-alanyl-D-alanine  (intracellular)
   Genes: Cspa_c26270
   KEGG R04617

2. D-alanine:D-alanine ligase (ADP-forming), EC 6.3.2.4
   H(+) + D-alanyl-D-alanine + ADP + phosphate ⇌ 2 D-alanine zwitterion + ATP  (intracellular)
   Genes: Cspa_c51270
   KEGG R01150

3. UDP-N-acetylmuramoyl-L-alanyl-D-glutamyl-L-lysine:alanyl-D-alanine ligase (ADP-forming), EC 6.3.2.10
   H(+) + ADP + UDP-N-acetyl-alpha-D-muramoyl-L-alanyl-gamma-D-glutamyl-L-lysyl-D-alanyl-D-alanine + phosphate ⇌ ATP + D-alanyl-D-alanine + UDP-N-acetylmuramoyl-L-alanyl-D-gamma-glutamyl-L-lysine(3-)  (intracellular)
   Genes: Cspa_c26270
   KEGG R04573

4. UDP-N-acetylmuramoyl-L-alanyl-D-glutamate:(L)-meso-2,6-diaminoheptanedioate gamma-ligase (ADP-forming), EC 6.3.2.13
   H(+) + UDP-N-acetylmuramoyl-L-alanyl-D-gamma-glutamyl-meso-2,6-diaminoheptanedioate(4-) + ADP + phosphate ⇌ ATP + meso-2,6-diaminopimelic acid dizwitterion + UDP-N-acetylmuramoyl-L-alanyl-D-glutamate(4-)  (intracellular)
   Genes: Cspa_c15230 or Cspa_c26260
   KEGG R02788

5. UDP-N-acetylmuramoyl-L-alanine:D-glutamate ligase(ADP-forming), EC 6.3.2.9
   H(+) + ADP + phosphate + UDP-N-acetylmuramoyl-L-alanyl-D-glutamate(4-) ⇌ UDP-N-acetylmuramoyl-L-alaninate(3-) + ATP + D-glutamate  (intracellular)
   Genes: Cspa_c01400
   KEGG R02783

6. UDP-N-acetylmuramate:L-alanine ligase (ADP-forming), EC 6.3.2.8
   H(+) + UDP-N-acetylmuramoyl-L-alaninate(3-) + ADP + phosphate ⇌ ATP + L-alanine zwitterion + UDP-N-acetyl-alpha-D-muramate  (intracellular)
   Genes: Cspa_c01010
   KEGG R03193

7. UDP-N-acetylmuramate:NADP+ oxidoreductase, EC 1.1.1.158
   H(+) + NADH(2-) + UDP-N-acetyl-3-O-(1-carboxylatovinyl)-alpha-D-glucosamine ⇌ UDP-N-acetyl-alpha-D-muramate + NAD(+)  (intracellular)
   Genes: Cspa_c55120
   KEGG R03191

8. UDP-N-acetylmuramate:NADP+ oxidoreductase, EC 1.1.1.158
   H(+) + UDP-N-acetyl-3-O-(1-carboxylatovinyl)-alpha-D-glucosamine + NADPH ⇌ NADP(+) + UDP-N-acetyl-alpha-D-muramate  (intracellular)
   Genes: Cspa_c55120
   KEGG R03192

9. undecaprenyl-diphosphate phosphohydrolase, EC 3.6.1.27
   H2O + Undecaprenyl diphosphate ⇌ H(+) + ditrans,octacis-undecaprenyl phosphate + phosphate  (intracellular)
   Genes: Cspa_c10830
   KEGG R05627

10. UDPMurAc(oyl-L-Ala-D-gamma-Glu-L-Lys-D-Ala-D-Ala):undecaprenyl-phosphate phospho-N-acetylmuramoyl-pentapeptide-transferase, EC 2.7.8.13
   undecaprenyldiphosphonato-N-acetylmuramoyl-L-alanyl-D-gamma-glutamyl-L-lysyl-D-alanyl-D-alanine + UMP(2-) ⇌ UDP-N-acetyl-alpha-D-muramoyl-L-alanyl-gamma-D-glutamyl-L-lysyl-D-alanyl-D-alanine + ditrans,octacis-undecaprenyl phosphate  (intracellular)
   Genes: Cspa_c26280
   KEGG R05629

11. UDP-N-acetylmuramoyl-L-alanyl-gamma-D-glutamyl-meso-2,6-diaminopimeloyl-D-alanyl-D-alanine:undecaprenyl-phosphate phospho-N-acetylmuramoyl-pentapeptide-transferase, EC 2.7.8.13
   UDP-N-acetylmuramoyl-L-alanyl-D-glutamyl-6-carboxy-L-lysyl-D-alanyl-D-alanine + ditrans,octacis-undecaprenyl phosphate ⇌ N-acetylmuramoyl-L-alanyl-D-glutamyl-meso-2,6-diaminopimelyl-D-alanyl-D-alanine-diphosphoundecaprenol + UMP(2-)  (intracellular)
   Genes: Cspa_c26280
   KEGG R05630

12. UDP-N-acetyl-D-glucosamine:undecaprenyl-diphospho-N-acetylmuramoyl-L-alanyl-gamma-D-glutamyl-meso-2,6-diaminopimeloyl-D-alanyl-D-alanine 4-beta-N-acetylglucosaminlytransferase, EC 2.4.1.227
   H(+) + N-acetylmuramoyl-L-alanyl-D-glutamyl-meso-2,6-diaminopimelyl-D-alanyl-D-alanine-diphosphoundecaprenyl-N-acetylglucosamine + UDP ⇌ N-acetylmuramoyl-L-alanyl-D-glutamyl-meso-2,6-diaminopimelyl-D-alanyl-D-alanine-diphosphoundecaprenol + UDP-N-acetyl-alpha-D-glucosamine(2-)  (intracellular)
   Genes: Cspa_c46010
   KEGG R05032, R06174

13. Phosphoenolpyruvate:UDP-N-acetyl-D-glucosamine 1-carboxyvinyl-transferase, EC 2.5.1.7
   UDP-N-acetyl-alpha-D-glucosamine(2-) + phosphoenolpyruvate ⇌ UDP-N-acetyl-3-O-(1-carboxylatovinyl)-alpha-D-glucosamine + phosphate  (intracellular)
   Genes: Cspa_c06290 or Cspa_c57980
   KEGG R00660

14. UDP-N-acetyl-D-glucosamine:N-acetyl-alpha-D-muramyl(oyl-L-Ala-gamma-D-Glu-L-Lys-D-Ala-D-Ala)-diphosphoundecaprenol 4-beta-N-acetylglucosaminlytransferase, EC 2.4.1.227
   H(+) + undecaprenyldiphosphonato-N-acetyl-(N-acetylglucosaminyl)muramoyl-L-alanyl-gamma-D-glutamyl-L-lysyl-D-alanyl-D-alanine + UDP ⇌ undecaprenyldiphosphonato-N-acetylmuramoyl-L-alanyl-D-gamma-glutamyl-L-lysyl-D-alanyl-D-alanine + UDP-N-acetyl-alpha-D-glucosamine(2-)  (intracellular)
   Genes: Cspa_c46010
   KEGG R05662, R06173

Genes: Cspa_c26270, Cspa_c15230, Cspa_c26260, Cspa_c01010, Cspa_c01400, Cspa_c51270, Cspa_c06290, Cspa_c57980, Cspa_c55120, Cspa_c10830, Cspa_c46010, Cspa_c26280